Cardiolipin Biosynthesis CL(12:0/19:0/i-19:0/23:0) (SMP0265815)

Organism: Mus musculus
Category: Metabolite Pathway / Metabolic

Description
Cardiolipin (CL) is an important component of the inner mitochondrial membrane where it constitutes about 20% of the total lipid composition. It is essential for the optimal function of numerous enzymes that are involved in mitochondrial energy metabolism (Wikipedia). Cardiolipin biosynthesis occurs mainly in the mitochondria, but there also exists an alternative synthesis route for CDP-diacylglycerol that takes place in the endoplasmic reticulum. This second route may supplement this pathway. All membrane-localized enzymes are coloured dark green in the image. First, dihydroxyacetone phosphate (or glycerone phosphate) from glycolysis is used by the cytosolic enzyme glycerol-3-phosphate dehydrogenase [NAD(+)] to synthesize sn-glycerol 3-phosphate. Second, the mitochondrial outer membrane enzyme glycerol-3-phosphate acyltransferase esterifies an acyl-group to the sn-1 position of sn-glycerol 3-phosphate to form 1-acyl-sn-glycerol 3-phosphate (lysophosphatidic acid or LPA). Third, the enzyme 1-acyl-sn-glycerol-3-phosphate acyltransferase converts LPA into phosphatidic acid (PA or 1,2-diacyl-sn-glycerol 3-phosphate) by esterifying an acyl-group to the sn-2 position of the glycerol backbone. PA is then transferred to the inner mitochondrial membrane to continue cardiolipin synthesis. Fourth, magnesium-dependent phosphatidate cytidylyltransferase catalyzes the conversion of PA into CDP-diacylglycerol. Fifth, CDP-diacylglycerol--glycerol-3-phosphate 3-phosphatidyltransferase synthesizes phosphatidylglycerophosphate (PGP). Sixth, phosphatidylglycerophosphatase and protein-tyrosine phosphatase dephosphorylates PGP to form phosphatidylglycerol (PG). Last, cardiolipin synthase catalyzes the synthesis of cardiolipin by transferring a phosphatidyl group from a second CDP-diacylglycerol to PG. It requires a divalent metal cation cofactor.

References
PMID 3027100, PMID 3755721, PMID 3015943, PMID 1721057, PMID 16682971, PMID 16141072